One subsystem of GCA_900537995.1 (dienerlab/2026_strain_course), a genome-scale metabolic model of an organism or community that the file does not name: 7 reactions and 5 genes.

reaction | equation | compartment | EC | gene rule | PMID
D-glucose-6-phosphate aldose-ketose-isomerase | D-glucose-6-phosphate ⇌ D-fructose-6-phosphate | cytosol | 5.3.1.9 | LR027880_1_1799 or LR027880_1_3678 | -
D-mannose-6-phosphate aldose-ketose-isomerase | D-mannose-6-phosphate ⇌ D-fructose-6-phosphate | cytosol | 5.3.1.8 | LR027880_1_1073 | -
beta-D-Glucose 6-phosphate ketol-isomerase | beta-D-Glucose 6-phosphate ⇌ D-fructose-6-phosphate | cytosol | 5.3.1.9 | LR027880_1_1799 or LR027880_1_3678 | -
D-Mannose 6-phosphate 1,6-phosphomutase | D-mannose-6-phosphate ⇌ D-Mannose1-phosphate | cytosol | 5.4.2.8 | LR027880_1_1061 or LR027880_1_3388 | -
alpha-D-Glucose 6-phosphate ketol-isomerase | D-glucose-6-phosphate ⇌ beta-D-Glucose 6-phosphate | cytosol | 5.3.1.9 | LR027880_1_1799 or LR027880_1_3678 | -
D-mannose-6-phosphate aldose-ketose-isomerase | D-mannose-6-phosphate ⇌ 6-O-phosphonato-beta-D-fructofuranose | cytosol | 5.3.1.8 | LR027880_1_1073 | -
alpha-D-Glucose 6-phosphate ketol-isomerase | 6-O-phosphonato-alpha-D-glucopyranose ⇌ 6-O-phosphonato-beta-D-fructofuranose | cytosol | 5.3.1.9 | LR027880_1_1799 or LR027880_1_3678 | -

Genes: LR027880_1_1799, LR027880_1_3678, LR027880_1_1073, LR027880_1_1061, LR027880_1_3388

Subsystem: GDP-mannose biosynthesis